Pathway: Sulfur cycle - Paenibacillus bovis
KEGG pathway pbv01320
Organism: Paenibacillus bovis (Prokaryotes > Bacteria > Bacilli > Paenibacillus)
Projected from a reference pathway through KEGG orthologs, so not all of it need apply to this organism.
Class: Pathway map

[Assimilatory sulfate reduction, sulfate => H2S (module M00176, complete in this genome)]
Step 1: Sulfate => Adenylyl sulfate. ATP + Sulfate <=> Diphosphate + Adenylyl sulfate (R00529, EC 2.7.7.4). Catalysed by sulfate adenylyltransferase: AR543_21785.
Step 2: Adenylyl sulfate => 3'-Phosphoadenylyl sulfate. ATP + Adenylyl sulfate <=> ADP + 3'-Phosphoadenylyl sulfate (R00509, EC 2.7.1.25). Catalysed by adenylylsulfate kinase: AR543_07455.
Step 3: 3'-Phosphoadenylyl sulfate => Sulfite. Thioredoxin + 3'-Phosphoadenylyl sulfate <=> Thioredoxin disulfide + Sulfite + Adenosine 3',5'-bisphosphate (R02021, EC 1.8.4.8). Catalysed by phosphoadenosine phosphosulfate reductase: AR543_21790.
Step 4: Sulfite => Hydrogen sulfide. Hydrogen sulfide + 3 NADP+ + 3 H2O <=> Sulfite + 3 NADPH + 3 H+ (R00858, EC 1.8.1.2). Catalysed by sulfite reductase (NADPH) flavoprotein alpha-component: AR543_13695; sulfite reductase (NADPH) hemoprotein beta-component: AR543_13700.

[Further reactions]
  Hydrogen sulfide => L-Cysteine. O-Acetyl-L-serine + Hydrogen sulfide <=> L-Cysteine + Acetate (R00897, EC 2.5.1.47). Catalysed by cysteine synthase: AR543_03145, AR543_07760.

[Other genes on the map]
  AR543_06205: Crp/Fnr family transcriptional regulator [K16937; EC 1.8.5.2]
  AR543_06490: Crp/Fnr family transcriptional regulator [K16937; EC 1.8.5.2]

[Modules complete in this genome]
  Cysteine biosynthesis, serine => cysteine (M00021)
  Assimilatory sulfate reduction, sulfate => H2S (M00176)
